Drug metabolism - cytochrome P450 in Corynebacterium urealyticum
Subsystem of 43771.9 (emmamglass/Bacterial_Pathogens_GENRE_Database), a genome-scale metabolic model of Corynebacterium urealyticum. It holds 5 reactions and 4 genes.
The model file names no subsystems; reactions are grouped by the subsystem or pathway that their identifiers have in BiGG, VMH, KEGG or MetaCyc, so a group may be only a fragment of its pathway.
Identifiers like plu:plu2594 are KEGG genes, often of other species, which seem to stand in for this genome's matching genes.

1. 4-Glutathionyl Cyclophosphamide Hydrolase (rxn11808_c), EC 2.5.1.18
   Aldophosphamide + GSH ⇌ 4-Glutathionyl cyclophosphamide + H2O  (cytosol)
   Genes: plu:plu2594

2. 2-phenyl-1,3-propanediol monocarbamate:NAD+ oxidoreductase (rxn11834_c), EC 1.1.1.1
   2-Phenyl-1,3-propanediol monocarbamate + NAD ⇌ 3-Carbamoyl-2-phenylpropionaldehyde + NADH + H+  (cytosol)
   Genes: cur:cu1829 or mes:Meso_1317

3. 4-hydroxy-5-phenyltetrahydro-1,3-oxazin-2-one:NAD+ oxidoreductase (rxn11838_c), EC 1.1.1.1
   4-Hydroxy-5-phenyltetrahydro-1,3-oxazin-2-one + NAD → 5-Phenyl-1,3-oxazinane-2,4-dione + NADH + H+  (cytosol)
   Genes: cur:cu1829 or mes:Meso_1317

4. alcophosphamide:NAD+ oxidoreductase (rxn11809_c), EC 1.1.1.1
   NADH + H+ + Aldophosphamide ⇌ Alcophosphamide + NAD  (cytosol)
   Genes: cur:cu1829 or mes:Meso_1317

5. tamoxifen,NADPH:oxygen oxidoreductase (N-oxide-forming) (rxn11794_c), EC 1.14.13.8
   Tamoxifen + NADPH + O2 ⇌ Tamoxifen N-oxide + H2O + NADP  (cytosol)
   Genes: ami:Amir_2070

Genes: plu:plu2594, cur:cu1829, mes:Meso_1317, ami:Amir_2070